A KEGG organism pathway
Organism: Corynebacterium striatum (Prokaryotes > Bacteria > Actinomycetota > Corynebacterium)
Projected from a reference pathway through KEGG orthologs, so not all of it need apply to this organism.

Reaction sequence 1:
Step 1: Pyruvate => (S)-2-Acetolactate. (S)-2-Acetolactate + CO2 <=> 2 Pyruvate (R00226, EC 2.2.1.6). Catalysed by acetolactate synthase I/II/III large subunit: CBE89_07880, CBE89_10280; acetolactate synthase I/III small subunit: CBE89_07875.
Step 2: (S)-2-Acetolactate <=> 3-Hydroxy-3-methyl-2-oxobutanoic acid (R05071, EC 1.1.1.86). Catalysed by ketol-acid reductoisomerase: CBE89_07870.
Step 3: 3-Hydroxy-3-methyl-2-oxobutanoic acid => (R)-2,3-Dihydroxy-3-methylbutanoate. (R)-2,3-Dihydroxy-3-methylbutanoate + NADP+ <=> 3-Hydroxy-3-methyl-2-oxobutanoic acid + NADPH + H+ (R04440, EC 1.1.1.86). Catalysed by ketol-acid reductoisomerase: CBE89_07870.
  Alternative to steps 2-3: (S)-2-Acetolactate => (R)-2,3-Dihydroxy-3-methylbutanoate. (R)-2,3-Dihydroxy-3-methylbutanoate + NADP+ <=> (S)-2-Acetolactate + NADPH + H+ (R04439, EC 1.1.1.86). Catalysed by ketol-acid reductoisomerase: CBE89_07870.
Step 4: (R)-2,3-Dihydroxy-3-methylbutanoate => 3-Methyl-2-oxobutanoic acid. (R)-2,3-Dihydroxy-3-methylbutanoate <=> 3-Methyl-2-oxobutanoic acid + H2O (R04441, EC 4.2.1.9). Catalysed by dihydroxy-acid dehydratase: CBE89_07890.
Step 5: 3-Methyl-2-oxobutanoic acid <=> L-Valine. L-Valine + 2-Oxoglutarate <=> 3-Methyl-2-oxobutanoic acid + L-Glutamate (R01214, EC 2.6.1.42). Catalysed by branched-chain amino acid aminotransferase: CBE89_04920.
Step 6: New starting compound: 2-Oxobutanoate => (S)-2-Aceto-2-hydroxybutanoate. Pyruvate + 2-Oxobutanoate <=> (S)-2-Aceto-2-hydroxybutanoate + CO2 (R08648, EC 2.2.1.6). Catalysed by acetolactate synthase I/II/III large subunit: CBE89_07880, CBE89_10280; acetolactate synthase I/III small subunit: CBE89_07875.
Step 7: (S)-2-Aceto-2-hydroxybutanoate <=> (R)-3-Hydroxy-3-methyl-2-oxopentanoate (R05069, EC 1.1.1.86). Catalysed by ketol-acid reductoisomerase: CBE89_07870.
Step 8: (R)-3-Hydroxy-3-methyl-2-oxopentanoate => (R)-2,3-Dihydroxy-3-methylpentanoate. (R)-2,3-Dihydroxy-3-methylpentanoate + NADP+ <=> (R)-3-Hydroxy-3-methyl-2-oxopentanoate + NADPH + H+ (R05068, EC 1.1.1.86). Catalysed by ketol-acid reductoisomerase: CBE89_07870.
Step 9: (R)-2,3-Dihydroxy-3-methylpentanoate => (S)-3-Methyl-2-oxopentanoic acid. (R)-2,3-Dihydroxy-3-methylpentanoate <=> (S)-3-Methyl-2-oxopentanoic acid + H2O (R05070, EC 4.2.1.9). Catalysed by dihydroxy-acid dehydratase: CBE89_07890.
Step 10: (S)-3-Methyl-2-oxopentanoic acid <=> L-Isoleucine. L-Isoleucine + 2-Oxoglutarate <=> (S)-3-Methyl-2-oxopentanoic acid + L-Glutamate (R02199, EC 2.6.1.42). Catalysed by branched-chain amino acid aminotransferase: CBE89_04920.

Reaction sequence 2:
Step 1: Oxaloacetate + Acetyl-CoA => Citrate. Citrate + CoA <=> Acetyl-CoA + H2O + Oxaloacetate (R00351, EC 2.3.3.1, 2.3.3.5). Catalysed by citrate synthase: CBE89_09605; 2-methylcitrate synthase: CBE89_10850.
Step 2: Citrate => Isocitrate. Citrate <=> cis-Aconitate + H2O (R01325, EC 4.2.1.3). Catalysed by aconitate hydratase A / 2-methylisocitrate dehydratase: acnA (CBE89_07350). Then: Isocitrate <=> cis-Aconitate + H2O (R01900, EC 4.2.1.3). Catalysed by aconitate hydratase A / 2-methylisocitrate dehydratase: acnA. Alternatively: Citrate <=> Isocitrate (R01324, EC 4.2.1.3). Catalysed by aconitate hydratase A / 2-methylisocitrate dehydratase: acnA.
Step 3: Isocitrate => 2-Oxoglutarate. Isocitrate + NADP+ <=> Oxalosuccinate + NADPH + H+ (R01899, EC 1.1.1.42). Catalysed by isocitrate dehydrogenase: CBE89_10980. Then: Oxalosuccinate <=> 2-Oxoglutarate + CO2 (R00268, EC 1.1.1.42). Catalysed by isocitrate dehydrogenase: CBE89_10980. Alternatively: Isocitrate + NADP+ <=> 2-Oxoglutarate + CO2 + NADPH + H+ (R00267, EC 1.1.1.42). Catalysed by isocitrate dehydrogenase: CBE89_10980.

Reaction sequence 3:
Step 1: L-Glutamate => N-Acetyl-L-glutamate. Acetyl-CoA + L-Glutamate <=> CoA + N-Acetyl-L-glutamate (R00259, EC 2.3.1.1). Catalysed by glutamate N-acetyltransferase / amino-acid N-acetyltransferase: CBE89_06835; N-acetylglutamate synthase: CBE89_02570.
Step 2: N-Acetyl-L-glutamate => N-Acetyl-L-glutamate 5-phosphate. ATP + N-Acetyl-L-glutamate <=> ADP + N-Acetyl-L-glutamate 5-phosphate (R02649, EC 2.7.2.8). Catalysed by acetylglutamate kinase: CBE89_06840.
Step 3: N-Acetyl-L-glutamate 5-phosphate => N-Acetyl-L-glutamate 5-semialdehyde. N-Acetyl-L-glutamate 5-semialdehyde + Orthophosphate + NADP+ <=> N-Acetyl-L-glutamate 5-phosphate + NADPH + H+ (R03443, EC 1.2.1.38). Catalysed by N-acetyl-gamma-glutamyl-phosphate reductase: CBE89_06830.
Step 4: N-Acetyl-L-glutamate 5-semialdehyde => N-Acetylornithine. N-Acetylornithine + 2-Oxoglutarate <=> N-Acetyl-L-glutamate 5-semialdehyde + L-Glutamate (R02283, EC 2.6.1.11). Catalysed by acetylornithine/N-succinyldiaminopimelate aminotransferase: argD (CBE89_06845).
Step 5: N-Acetylornithine => L-Ornithine. N-Acetylornithine + L-Glutamate <=> L-Ornithine + N-Acetyl-L-glutamate (R02282, EC 2.3.1.35). Catalysed by glutamate N-acetyltransferase / amino-acid N-acetyltransferase: CBE89_06835.

Reaction sequence 4:
Step 1: 3-Methyl-2-oxobutanoic acid + Acetyl-CoA => alpha-Isopropylmalate. alpha-Isopropylmalate + CoA <=> Acetyl-CoA + 3-Methyl-2-oxobutanoic acid + H2O (R01213, EC 2.3.3.13). Catalysed by 2-isopropylmalate synthase: CBE89_12860.
Step 2: alpha-Isopropylmalate => (2R,3S)-3-Isopropylmalate. alpha-Isopropylmalate <=> 2-Isopropylmaleate + H2O (R03968, EC 4.2.1.33). Catalysed by 3-isopropylmalate/(R)-2-methylmalate dehydratase large subunit: CBE89_07735; 3-isopropylmalate/(R)-2-methylmalate dehydratase small subunit: CBE89_07730. Then: (2R,3S)-3-Isopropylmalate <=> 2-Isopropylmaleate + H2O (R04001, EC 4.2.1.33). Catalysed by 3-isopropylmalate/(R)-2-methylmalate dehydratase large subunit: CBE89_07735; 3-isopropylmalate/(R)-2-methylmalate dehydratase small subunit: CBE89_07730.
Step 3: (2R,3S)-3-Isopropylmalate => 4-Methyl-2-oxopentanoate. (2R,3S)-3-Isopropylmalate + NAD+ <=> (2S)-2-Isopropyl-3-oxosuccinate + NADH + H+ (R04426, EC 1.1.1.85). Catalysed by 3-isopropylmalate dehydrogenase: CBE89_07850. Then: 4-Methyl-2-oxopentanoate + CO2 <=> (2S)-2-Isopropyl-3-oxosuccinate (R01652). Non-enzymatic.

Reaction sequence 5 (genes listed for only part of it):
Step 1: Pyruvate => (R)-2-Methylmalate. Reaction R07399. No gene is listed for this step.
Step 2: (R)-2-Methylmalate => 2-Methylmaleate. (R)-2-Methylmalate <=> 2-Methylmaleate + H2O (R03896, EC 4.2.1.35). Catalysed by 3-isopropylmalate/(R)-2-methylmalate dehydratase large subunit: CBE89_07735; 3-isopropylmalate/(R)-2-methylmalate dehydratase small subunit: CBE89_07730.
Step 3: 2-Methylmaleate => D-erythro-3-Methylmalate. 2-Methylmaleate + H2O <=> D-erythro-3-Methylmalate (R03898, EC 4.2.1.35). Catalysed by 3-isopropylmalate/(R)-2-methylmalate dehydratase large subunit: CBE89_07735; 3-isopropylmalate/(R)-2-methylmalate dehydratase small subunit: CBE89_07730.
Step 4: D-erythro-3-Methylmalate => 2-Oxobutanoate. 2-Oxobutanoate + CO2 + NADH + H+ <=> D-erythro-3-Methylmalate + NAD+ (R00994, EC 1.1.1.85). Catalysed by 3-isopropylmalate dehydrogenase: CBE89_07850.

Further reactions:
  L-Aspartate => 4-Phospho-L-aspartate. ATP + L-Aspartate <=> ADP + 4-Phospho-L-aspartate (R00480, EC 2.7.2.4). Catalysed by aspartate kinase: CBE89_12845.
  4-Phospho-L-aspartate => L-Aspartate 4-semialdehyde. L-Aspartate 4-semialdehyde + Orthophosphate + NADP+ <=> 4-Phospho-L-aspartate + NADPH + H+ (R02291, EC 1.2.1.11). Catalysed by aspartate-semialdehyde dehydrogenase: CBE89_12840.
  2-Oxoglutarate <=> L-Glutamate. L-Alanine + 2-Oxoglutarate <=> Pyruvate + L-Glutamate (R00258, EC 2.6.1.2). Catalysed by alanine-synthesizing transaminase: CBE89_02275.
  2-Oxoglutarate => Succinyl-CoA. 2-Oxoglutarate + CoA + NAD+ <=> Succinyl-CoA + CO2 + NADH + H+ (R08549, EC 1.2.1.105). Catalysed by dihydrolipoyl dehydrogenase: CBE89_12460; multifunctional 2-oxoglutarate metabolism enzyme: CBE89_08550.
  2-Oxoadipate => Glutaryl-CoA. 2-Oxoadipate + CoA + NAD+ <=> Glutaryl-CoA + CO2 + NADH + H+ (R01933, EC 1.2.1.-). Catalysed by dihydrolipoyl dehydrogenase: CBE89_12460.
  Pyruvate => Acetyl-CoA. Pyruvate + CoA + NAD+ <=> Acetyl-CoA + CO2 + NADH + H+ (R00209, EC 1.2.1.104). Catalysed by pyruvate dehydrogenase E1 component: CBE89_04675; dihydrolipoyl dehydrogenase: CBE89_12460; pyruvate dehydrogenase E2 component (dihydrolipoyllysine-residue acetyltransferase): CBE89_04905.
  (S)-2-Acetolactate => (R)-Acetoin. (S)-2-Acetolactate <=> (R)-Acetoin + CO2 (R02948, EC 4.1.1.5). Catalysed by acetolactate decarboxylase: CBE89_10690.
  3-Methyl-2-oxobutanoic acid => 2-Methylpropanoyl-CoA. 3-Methyl-2-oxobutanoic acid + CoA + NAD+ <=> 2-Methylpropanoyl-CoA + CO2 + NADH + H+ (R01210, EC 1.2.1.25). Catalysed by dihydrolipoyl dehydrogenase: CBE89_12460.
  2-Oxobutanoate <=> (S)-2-Aminobutanoate. (S)-2-Aminobutanoate + 2-Oxoglutarate <=> 2-Oxobutanoate + L-Glutamate (R10991, EC 2.6.1.42). Catalysed by branched-chain amino acid aminotransferase: CBE89_04920.
  (S)-3-Methyl-2-oxopentanoic acid => (S)-2-Methylbutanoyl-CoA. (S)-3-Methyl-2-oxopentanoic acid + CoA + NAD+ <=> (S)-2-Methylbutanoyl-CoA + CO2 + NADH + H+ (R03171, EC 1.2.1.25). Catalysed by dihydrolipoyl dehydrogenase: CBE89_12460.
  alpha-Isopropylmalate => (2R,3S)-3-Isopropylmalate. (2R,3S)-3-Isopropylmalate <=> alpha-Isopropylmalate (R10170, EC 4.2.1.33). Catalysed by 3-isopropylmalate/(R)-2-methylmalate dehydratase large subunit: CBE89_07735; 3-isopropylmalate/(R)-2-methylmalate dehydratase small subunit: CBE89_07730.
  (2R,3S)-3-Isopropylmalate => 4-Methyl-2-oxopentanoate. (2R,3S)-3-Isopropylmalate + NAD+ <=> 4-Methyl-2-oxopentanoate + CO2 + NADH + H+ (R10052, EC 1.1.1.85). Catalysed by 3-isopropylmalate dehydrogenase: CBE89_07850.
  4-Methyl-2-oxopentanoate <=> L-Leucine. L-Leucine + 2-Oxoglutarate <=> 4-Methyl-2-oxopentanoate + L-Glutamate (R01090, EC 2.6.1.42). Catalysed by branched-chain amino acid aminotransferase: CBE89_04920.
  4-Methyl-2-oxopentanoate => 3-Methylbutanoyl-CoA. 4-Methyl-2-oxopentanoate + CoA + NAD+ <=> 3-Methylbutanoyl-CoA + CO2 + NADH + H+ (R01651, EC 1.2.1.25). Catalysed by dihydrolipoyl dehydrogenase: CBE89_12460.
  2-(2'-Methylthio)ethylmalic acid <=> 3-(2'-Methylthio)ethylmalic acid (R08620, EC 4.2.1.170). Catalysed by 3-isopropylmalate/(R)-2-methylmalate dehydratase large subunit: CBE89_07735.
  Links 2-Oxo-5-methylthiopentanoic acid and Homomethionine. 2-Oxo-5-methylthiopentanoic acid + L-Amino acid <=> Homomethionine + 2-Oxo acid (R08622, EC 2.6.1.-). Catalysed by branched-chain amino acid aminotransferase: CBE89_04920.
  2-(3'-Methylthio)propylmalic acid <=> 3-(3'-Methylthio)propylmalic acid (R08624, EC 4.2.1.170). Catalysed by 3-isopropylmalate/(R)-2-methylmalate dehydratase large subunit: CBE89_07735.
  Links 2-Oxo-6-methylthiohexanoic acid and Dihomomethionine. 2-Oxo-6-methylthiohexanoic acid + L-Amino acid <=> Dihomomethionine + 2-Oxo acid (R08626, EC 2.6.1.-). Catalysed by branched-chain amino acid aminotransferase: CBE89_04920.
  2-(4'-Methylthio)butylmalic acid <=> 3-(4'-Methylthio)butylmalic acid (R08628, EC 4.2.1.170). Catalysed by 3-isopropylmalate/(R)-2-methylmalate dehydratase large subunit: CBE89_07735.
  2-(5'-Methylthio)pentylmalic acid <=> 3-(5'-Methylthio)pentylmalic acid (R08634, EC 4.2.1.170). Catalysed by 3-isopropylmalate/(R)-2-methylmalate dehydratase large subunit: CBE89_07735.
  2-(6'-Methylthio)hexylmalic acid <=> 3-(6'-Methylthio)hexylmalic acid (R08641, EC 4.2.1.170). Catalysed by 3-isopropylmalate/(R)-2-methylmalate dehydratase large subunit: CBE89_07735.
  2-(7'-Methylthio)heptylmalic acid <=> 3-(7'-Methylthio)heptylmalic acid (R08645, EC 4.2.1.170). Catalysed by 3-isopropylmalate/(R)-2-methylmalate dehydratase large subunit: CBE89_07735.

This pathway is 2-Oxocarboxylic acid metabolism - Corynebacterium striatum.
KEGG pathway cstr01210
Class: Pathway map

Modules complete in this genome:
  Valine/isoleucine biosynthesis, pyruvate => valine / 2-oxobutanoate => isoleucine (M00019)
  Ornithine biosynthesis, glutamate => ornithine (M00028)
  Citrate cycle, first carbon oxidation, oxaloacetate => 2-oxoglutarate (M00010)
  Citrate cycle, second carbon oxidation, 2-oxoglutarate => oxaloacetate (M00011)
  Leucine biosynthesis, 2-oxoisovalerate => 2-oxoisocaproate (M00432)
  Pyruvate oxidation, pyruvate => acetyl-CoA (M00307)
